A KEGG organism pathway
Organism: Sphingomonas bisphenolicum (Prokaryotes > Bacteria > Alphaproteobacteria > Sphingomonas)
Derived from the reference map by orthology, which does not show that the pathway is active here.

Reaction sequence 1
Step 1: D-Fructose 6-phosphate => D-Glucosamine 6-phosphate. L-Glutamine + D-Fructose 6-phosphate <=> L-Glutamate + D-Glucosamine 6-phosphate (R00768, EC 2.6.1.16). Catalysed by glutamine---fructose-6-phosphate transaminase (isomerizing): glmS (SBA_ch1_33810).
Step 2: D-Glucosamine 6-phosphate => alpha-D-Glucosamine 1-phosphate. alpha-D-Glucosamine 1-phosphate <=> D-Glucosamine 6-phosphate (R02060, EC 5.4.2.10). Catalysed by phosphoglucosamine mutase: glmM (SBA_ch1_16480).
Step 3: alpha-D-Glucosamine 1-phosphate => N-Acetyl-alpha-D-glucosamine 1-phosphate. Acetyl-CoA + alpha-D-Glucosamine 1-phosphate <=> CoA + N-Acetyl-alpha-D-glucosamine 1-phosphate (R05332, EC 2.3.1.157). Catalysed by bifunctional UDP-N-acetylglucosamine pyrophosphorylase / glucosamine-1-phosphate N-acetyltransferase: glmU (SBA_ch1_33850).
Step 4: N-Acetyl-alpha-D-glucosamine 1-phosphate => UDP-N-acetyl-alpha-D-glucosamine. UTP + N-Acetyl-alpha-D-glucosamine 1-phosphate <=> Diphosphate + UDP-N-acetyl-alpha-D-glucosamine (R00416, EC 2.7.7.23). Catalysed by bifunctional UDP-N-acetylglucosamine pyrophosphorylase / glucosamine-1-phosphate N-acetyltransferase: glmU.
Step 5: UDP-N-acetyl-alpha-D-glucosamine => UDP-N-acetyl-3-(1-carboxyvinyl)-D-glucosamine. Phosphoenolpyruvate + UDP-N-acetyl-alpha-D-glucosamine <=> UDP-N-acetyl-3-(1-carboxyvinyl)-D-glucosamine + Orthophosphate (R00660, EC 2.5.1.7). Catalysed by UDP-N-acetylglucosamine 1-carboxyvinyltransferase: murA (SBA_ch1_00950).
Step 6: UDP-N-acetyl-3-(1-carboxyvinyl)-D-glucosamine => UDP-N-acetylmuramate. UDP-N-acetylmuramate + NAD+ <=> UDP-N-acetyl-3-(1-carboxyvinyl)-D-glucosamine + NADH + H+ (R03191, EC 1.3.1.98). Catalysed by UDP-N-acetylmuramate dehydrogenase: murB (SBA_ch1_34980). Alternatively: UDP-N-acetylmuramate + NADP+ <=> UDP-N-acetyl-3-(1-carboxyvinyl)-D-glucosamine + NADPH + H+ (R03192, EC 1.3.1.98). Catalysed by UDP-N-acetylmuramate dehydrogenase: murB.

Reaction sequence 2
Step 1: D-Glucose 1-phosphate => dTDP-glucose. dTTP + D-Glucose 1-phosphate <=> Diphosphate + dTDP-glucose (R02328, EC 2.7.7.24). Catalysed by glucose-1-phosphate thymidylyltransferase: rmlA (SBA_ch1_36310).
Step 2: dTDP-glucose => dTDP-4-oxo-6-deoxy-D-glucose. dTDP-glucose <=> dTDP-4-oxo-6-deoxy-D-glucose + H2O (R06513, EC 4.2.1.46). Catalysed by dTDP-glucose 4,6-dehydratase: rfbB (SBA_ch1_36280).
Step 3: dTDP-4-oxo-6-deoxy-D-glucose <=> dTDP-4-dehydro-beta-L-rhamnose (R06514, EC 5.1.3.13). Catalysed by dTDP-4-dehydrorhamnose 3,5-epimerase: SBA_ch1_36300.
Step 4: dTDP-4-dehydro-beta-L-rhamnose => dTDP-L-rhamnose. dTDP-L-rhamnose + NADP+ <=> dTDP-4-dehydro-beta-L-rhamnose + NADPH + H+ (R02777, EC 1.1.1.133). Catalysed by dTDP-4-dehydrorhamnose reductase: SBA_ch1_28680, rfbD (SBA_ch1_36290).

Reaction sequence 3
Step 1: alpha-D-Glucose => alpha-D-Glucose 6-phosphate. ATP + alpha-D-Glucose <=> ADP + alpha-D-Glucose 6-phosphate (R01786, EC 2.7.1.2). Catalysed by glucokinase: glk (SBA_ch1_33280).
Step 2: alpha-D-Glucose 6-phosphate => D-Glucose 1-phosphate. D-Glucose 1-phosphate <=> alpha-D-Glucose 6-phosphate (R00959, EC 5.4.2.2). Catalysed by phosphoglucomutase: SBA_ch1_25500.
Step 3: D-Glucose 1-phosphate => UDP-glucose. UTP + D-Glucose 1-phosphate <=> Diphosphate + UDP-glucose (R00289, EC 2.7.7.9). Catalysed by UTP--glucose-1-phosphate uridylyltransferase: galU (SBA_ch1_07290).

Reaction sequence 4
Step 1: D-Fructose 6-phosphate <=> D-Mannose 6-phosphate. D-Mannose 6-phosphate <=> D-Fructose 6-phosphate (R00772, EC 5.3.1.8). Catalysed by mannose-6-phosphate isomerase: SBA_pBAR3_1560; mannose-1-phosphate guanylyltransferase / mannose-6-phosphate isomerase: SBA_ch1_14200, SBA_pBAR3_1570.
Step 2: D-Mannose 6-phosphate <=> D-Mannose 1-phosphate (R01818, EC 5.4.2.8). Catalysed by phosphomannomutase: SBA_ch1_05700, manB (SBA_pBAR3_1530).
Step 3: D-Mannose 1-phosphate => GDP-mannose. GTP + D-Mannose 1-phosphate <=> Diphosphate + GDP-mannose (R00885, EC 2.7.7.13). Catalysed by mannose-1-phosphate guanylyltransferase / mannose-6-phosphate isomerase: SBA_ch1_14200, SBA_pBAR3_1570.

Reaction sequence 5
Step 1: UDP-glucose => UDP-glucuronate. UDP-glucose + H2O + 2 NAD+ <=> UDP-glucuronate + 2 NADH + 2 H+ (R00286, EC 1.1.1.22). Catalysed by UDPglucose 6-dehydrogenase: ugdH (SBA_ch1_26620).
Step 2: UDP-glucuronate <=> UDP-D-galacturonate (R01385, EC 5.1.3.6). Catalysed by UDP-glucuronate 4-epimerase: SBA_ch1_01750.

Reaction sequence 6
Step 1: UDP-N-acetyl-alpha-D-glucosamine <=> UDP-N-acetyl-D-mannosamine (R00420, EC 5.1.3.14). Catalysed by UDP-N-acetylglucosamine 2-epimerase (non-hydrolysing): wecB (SBA_ch1_26610).
Step 2: UDP-N-acetyl-D-mannosamine => UDP-N-acetyl-D-mannosaminouronate. UDP-N-acetyl-D-mannosamine + 2 NAD+ + H2O <=> UDP-N-acetyl-D-mannosaminouronate + 2 NADH + 2 H+ (R03317, EC 1.1.1.336). Catalysed by UDP-N-acetyl-D-mannosaminuronic acid dehydrogenase: wecC (SBA_ch1_26590).

Reaction sequence 7
Step 1: UDP-glucose <=> UDP-alpha-D-galactose (R00291, EC 5.1.3.2). Catalysed by UDP-glucose 4-epimerase: SBA_ch1_33160.
Step 2: UDP-alpha-D-galactose <=> UDP-alpha-D-galactofuranose (R00505, EC 5.4.99.9). Catalysed by UDP-galactopyranose mutase: SBA_ch1_28670.

Reaction sequence 8 (genes listed for only part of it)
Step 1: D-Ribulose 5-phosphate => D-Arabinose 5-phosphate. D-Arabinose 5-phosphate <=> D-Ribulose 5-phosphate (R01530, EC 5.3.1.13). Catalysed by arabinose-5-phosphate isomerase: SBA_ch1_01740.
Step 2: D-Arabinose 5-phosphate => 3-Deoxy-D-manno-octulosonate 8-phosphate. 3-Deoxy-D-manno-octulosonate 8-phosphate + Orthophosphate <=> Phosphoenolpyruvate + D-Arabinose 5-phosphate + H2O (R03254, EC 2.5.1.55). Catalysed by 2-dehydro-3-deoxyphosphooctonate aldolase (KDO 8-P synthase): kdsA (SBA_ch1_09120).
Step 3: 3-Deoxy-D-manno-octulosonate 8-phosphate => 3-Deoxy-D-manno-octulosonate. Reaction R03350. No gene is listed for this step.
Step 4: 3-Deoxy-D-manno-octulosonate => CMP-3-deoxy-D-manno-octulosonate. CTP + 3-Deoxy-D-manno-octulosonate <=> Diphosphate + CMP-3-deoxy-D-manno-octulosonate (R03351, EC 2.7.7.38). Catalysed by 3-deoxy-manno-octulosonate cytidylyltransferase (CMP-KDO synthetase): SBA_ch1_01730.

Reaction sequence 9 (genes listed for only part of it)
Step 1: 1,6-Anhydro-N-acetyl-beta-muramate => N-Acetylmuramic acid 6-phosphate. ATP + 1,6-Anhydro-N-acetyl-beta-muramate + H2O <=> ADP + N-Acetylmuramic acid 6-phosphate (R12755, EC 2.7.1.170). Catalysed by anhydro-N-acetylmuramic acid kinase: anmK (SBA_ch1_30400).
Step 2: N-Acetylmuramic acid 6-phosphate => N-Acetylmuramate. Reaction R11785. No gene is listed for this step.
Step 3: N-Acetylmuramate => N-Acetylmuramic acid alpha-1-phosphate. N-Acetylmuramate + ATP <=> N-Acetylmuramic acid alpha-1-phosphate + ADP (R11024, EC 2.7.1.221). Catalysed by N-acetylmuramate 1-kinase: SBA_ch1_24450.
Step 4: N-Acetylmuramic acid alpha-1-phosphate => UDP-N-acetylmuramate. N-Acetylmuramic acid alpha-1-phosphate + UTP <=> UDP-N-acetylmuramate + Diphosphate (R11025, EC 2.7.7.99). Catalysed by N-acetyl-alpha-D-muramate 1-phosphate uridylyltransferase: SBA_ch1_24440.

Further reactions
D-Glucose 1-phosphate => CDP-glucose. CTP + D-Glucose 1-phosphate <=> Diphosphate + CDP-glucose (R00956, EC 2.7.7.33). Catalysed by glucose-1-phosphate cytidylyltransferase: rfbF (SBA_ch2_2930).
UDP-glucuronate => UDP-D-xylose. UDP-glucuronate <=> UDP-D-xylose + CO2 (R01384, EC 4.1.1.35). Catalysed by UDP-glucuronate decarboxylase: SBA_ch2_2850.
D-Glucose 1-phosphate => ADP-glucose. ATP + D-Glucose 1-phosphate <=> Diphosphate + ADP-glucose (R00948, EC 2.7.7.27). Catalysed by glucose-1-phosphate adenylyltransferase: glgC (SBA_ch1_29730).
alpha-D-Glucose 6-phosphate <=> D-Fructose 6-phosphate (R13199, EC 5.3.1.9). Catalysed by glucose-6-phosphate isomerase: SBA_ch1_24830.
UDP-L-arabinose <=> UDP-L-arabinofuranose (R09009, EC 5.4.99.9). Catalysed by UDP-galactopyranose mutase: SBA_ch1_28670.
N-Acetyl-D-glucosamine => N-Acetyl-alpha-D-glucosamine 1-phosphate. N-Acetyl-D-glucosamine + ATP <=> N-Acetyl-alpha-D-glucosamine 1-phosphate + ADP (R08968, EC 2.7.1.162, 2.7.1.-). Catalysed by N-acetylmuramate 1-kinase: SBA_ch1_24450.
D-Fructose => D-Fructose 6-phosphate. ATP + D-Fructose <=> ADP + D-Fructose 6-phosphate (R00760, EC 2.7.1.4). Catalysed by fructokinase: SBA_ch1_19130, SBA_ch2_3330.

The pathway described above: Biosynthesis of nucleotide sugars - Sphingomonas bisphenolicum
KEGG pathway sbin01250
Class: Pathway map

Modules complete in this genome
UDP-Glc biosynthesis, Glc => UDP-Glc (M00549)
dTDP-L-Rha biosynthesis, Glc-1P => dTDP-L-Rha (M00793)
UDP-GlcNAc biosynthesis, prokaryotes, Fru-6P => UDP-GlcNAc (M00909)
UDP-MurNAc biosynthesis, Fru-6P => UDP-MurNAc (M00995)
UDP-GlcA/GalA biosynthesis, UDP-Glc => UDP-GlcA => UDP-GalA (M00999)
UDP-ManNAcA biosynthesis, UDP-GlcNAc => UDP-ManNAcA (M01014)
UDP-Galf biosynthesis, UDP-Glc => UDP-Galf (M01004)
GDP-Man biosynthesis, Fru-6P => GDP-Man (M01000)
